One subsystem of Lactobacillus salivarius strain KLF003 (Tjmoutinho/Lactobacillus), a genome-scale metabolic model of Ligilactobacillus salivarius: 7 reactions and 5 genes.
The model file names no subsystems; reactions are grouped by the subsystem or pathway that their identifiers have in BiGG, VMH, KEGG or MetaCyc, so a group may be only a fragment of its pathway.

reaction | equation | compartment | EC | gene rule | PMID
D-erythrose 4-phosphate:NAD+ oxidoreductase | H2O + NAD + D-Erythrose4-phosphate -> NADH + 2 H+ + 4-Phosphoerythronate | cytosol | 1.2.1.72 | 1624__SBML_DOTXSBML_DOT__peg_._1748 | -
ATP:pyridoxal 5'-phosphotransferase | ATP + Pyridoxal <-> ADP + Pyridoxal phosphate + H+ | cytosol | 2.7.1.35 | 1624__SBML_DOTXSBML_DOT__peg_._523 or 1624__SBML_DOTXSBML_DOT__peg_._512 | -
O-Phospho-4-hydroxy-L-threonine phospho-lyase (adding water) | H2O + 4-(Phosphonooxy)-threonine -> Phosphate + 4-Hydroxy-L-threonine | cytosol | 4.2.3.1 | 1624__SBML_DOTXSBML_DOT__peg_._509 | -
ATP:pyridoxine 5'-phosphotransferase | ATP + Pyridoxol <-> ADP + H+ + Pyridoxine phosphate | cytosol | 2.7.1.-, 2.7.1.35 | 1624__SBML_DOTXSBML_DOT__peg_._523 or 1624__SBML_DOTXSBML_DOT__peg_._512 | -
ATP:pyridoxal 5'-phosphotransferase | ATP + PM <-> ADP + H+ + Pyridoxamine phosphate | cytosol | 2.7.1.35 | 1624__SBML_DOTXSBML_DOT__peg_._523 or 1624__SBML_DOTXSBML_DOT__peg_._512 | -
O-Phospho-4-hydroxy-L-threonine:2-oxoglutarate aminotransferase | 2-Oxoglutarate + 4-(Phosphonooxy)-threonine <-> L-Glutamate + 2-Oxo-3-hydroxy-4-phosphobutanoate | cytosol | 2.6.1.52 | 1624__SBML_DOTXSBML_DOT__peg_._458 | -
Pyridoxal 5-phosphate synthase | L-Glutamine + Glyceraldehyde3-phosphate + D-Ribulose5-phosphate -> 3 H2O + Phosphate + Pyridoxal phosphate + L-Glutamate + H+ | cytosol | - | - | -

Subsystem: Vitamin B6 metabolism